alpha-Linolenic acid metabolism in Levilactobacillus senmaizukei DSM 21775 = NBRC 103853
Subsystem of Lactobacillus senmaizukei DSM 21775 = NBRC 103853 (Tjmoutinho/Lactobacillus), a genome-scale metabolic model of Levilactobacillus senmaizukei DSM 21775 = NBRC 103853. It holds 3 reactions and 1 gene.
The model file names no subsystems; reactions are grouped by the subsystem or pathway that their identifiers have in BiGG, VMH, KEGG or MetaCyc, so a group may be only a fragment of its pathway.

- NAD + 3-Hydroxy-OPC8-CoA <=> NADH + H+ + 3-Oxo-OPC8-CoA in the cytosol. rxn07680 (EC 1.1.1.211, 1.1.1.35), encoded by 1423803_._4_._peg_._115.
- NAD + 3-Hydroxy-OPC4-CoA <=> NADH + H+ + 3-Oxo-OPC4-CoA in the cytosol. rxn07688 (EC 1.1.1.211, 1.1.1.35), encoded by 1423803_._4_._peg_._115.
- NAD + 3-Hydroxy-OPC6-CoA <=> NADH + H+ + 3-Oxo-OPC6-CoA in the cytosol. rxn07684 (EC 1.1.1.211, 1.1.1.35), encoded by 1423803_._4_._peg_._115.